Toluene degradation - Pseudomonas protegens CHA0
KEGG pathway pprc00623
Organism: Pseudomonas protegens CHA0 (Prokaryotes > Bacteria > other Gammaproteobacteria > Pseudomonas)
The steps and any description are KEGG's general ones. This genome's genes are matched to them by orthology.
Class: Metabolism > Xenobiotics biodegradation and metabolism

## Reactions
* 4-Methylcatechol => 3-Methyl-cis,cis-hexadienedioate. 4-Methylcatechol + Oxygen <=> 3-Methyl-cis,cis-hexadienedioate (R05299, EC 1.13.11.1). Catalysed by catechol 1,2-dioxygenase: catA (PFLCHA0_c39180).
* 3-Methyl-cis,cis-hexadienedioate => 4-Methylmuconolactone. 4-Methylmuconolactone <=> 3-Methyl-cis,cis-hexadienedioate (R05300, EC 5.5.1.1). Catalysed by muconate cycloisomerase: catB (PFLCHA0_c39200).
* 3-Methyl-cis,cis-hexadienedioate <=> 3-Methylmuconolactone (R09229, EC 5.5.1.1). Catalysed by muconate cycloisomerase: catB.
